A KEGG organism pathway
Organism: Xanthomonas sp. ISO98C4 (Prokaryotes > Bacteria > other Gammaproteobacteria > Xanthomonas)
Projected from a reference pathway through KEGG orthologs, so not all of it need apply to this organism.
Only part of this genome's gene assignments is listed here.

## Reactions
* L-Arginine => L-Arginyl-tRNA(Arg). ATP + L-Arginine + tRNA(Arg) <=> AMP + Diphosphate + L-Arginyl-tRNA(Arg) (R03646, EC 6.1.1.19). Catalysed by arginyl-tRNA synthetase: argS (AC801_19545).
* L-Asparaginyl-tRNA(Asn) => L-Aspartyl-tRNA(Asn). L-Asparaginyl-tRNA(Asn) + L-Glutamate + Orthophosphate + ADP <=> L-Aspartyl-tRNA(Asn) + L-Glutamine + ATP + H2O (R04212, EC 6.3.5.6). Catalysed by aspartyl-tRNA(Asn)/glutamyl-tRNA(Gln) amidotransferase subunit A: AC801_01355.
* L-Glutamine => Glutaminyl-tRNA. ATP + L-Glutamine + tRNA(Gln) <=> AMP + Diphosphate + Glutaminyl-tRNA (R03652, EC 6.1.1.18). Catalysed by glutaminyl-tRNA synthetase: AC801_04525.
* Glutaminyl-tRNA => L-Glutamyl-tRNA(Gln). Glutaminyl-tRNA + L-Glutamate + Orthophosphate + ADP <=> L-Glutamyl-tRNA(Gln) + L-Glutamine + ATP + H2O (R03905, EC 6.3.5.7). Catalysed by aspartyl-tRNA(Asn)/glutamyl-tRNA(Gln) amidotransferase subunit A: AC801_01355.
* Glycine => Glycyl-tRNA(Gly). ATP + Glycine + tRNA(Gly) <=> AMP + Diphosphate + Glycyl-tRNA(Gly) (R03654, EC 6.1.1.14). Catalysed by glycyl-tRNA synthetase beta chain: AC801_20965.
* L-Histidine => L-Histidyl-tRNA(His). ATP + L-Histidine + tRNA(His) <=> AMP + Diphosphate + L-Histidyl-tRNA(His) (R03655, EC 6.1.1.21). Catalysed by histidyl-tRNA synthetase: AC801_09705.
* L-Leucine => L-Leucyl-tRNA. ATP + L-Leucine + tRNA(Leu) <=> AMP + Diphosphate + L-Leucyl-tRNA (R03657, EC 6.1.1.4). Catalysed by leucyl-tRNA synthetase: leuS (AC801_13870).
* L-Phenylalanine => L-Phenylalanyl-tRNA(Phe). ATP + L-Phenylalanine + tRNA(Phe) <=> AMP + Diphosphate + L-Phenylalanyl-tRNA(Phe) (R03660, EC 6.1.1.20). Catalysed by phenylalanyl-tRNA synthetase beta chain: AC801_09225.
* L-Valine => L-Valyl-tRNA(Val). ATP + L-Valine + tRNA(Val) <=> AMP + Diphosphate + L-Valyl-tRNA(Val) (R03665, EC 6.1.1.9). Catalysed by valyl-tRNA synthetase: AC801_03595.
* L-Aspartate => L-Aspartyl-tRNA(Asp). tRNA(Asp) + L-Aspartate + ATP <=> L-Aspartyl-tRNA(Asp) + Diphosphate + AMP (R05577, EC 6.1.1.12). Catalysed by aspartyl-tRNA synthetase: AC801_15765.

## Other genes on the map
* AC801_21435: tRNA-Ile [K14227]
* AC801_02375: tRNA-Met [K14230]
* AC801_04815: tRNA-Trp [K14235]
* AC801_04795: tRNA-Tyr [K14236]

The pathway described above: Aminoacyl-tRNA biosynthesis - Xanthomonas sp. ISO98C4
KEGG pathway xan00970
Class: Genetic Information Processing > Translation
